SRR9275104.asm1 (Gibbons-Lab/2021_microbiome_course_data): Arginine and proline metabolism
Organism: an organism or community that the file does not name
29 reactions and 19 genes.
The model file names no subsystems; reactions are grouped by the subsystem or pathway that their identifiers have in BiGG, VMH, KEGG or MetaCyc, so a group may be only a fragment of its pathway.

- 4-Aminobutanoate + 2-Oxoglutarate -> L-Glutamate + Succinic semialdehyde in the cytosol. 4-aminobutyrate transaminase (EC 2.6.1.19), encoded by k141_54_147.
- Acetyl-CoA + L-Glutamate -> N-Acetyl-L-glutamate + CoA + H+ in the cytosol. N-acetylglutamate synthase (EC 2.3.1.1), encoded by k141_54_148 or k141_54_149.
- N-Acetyl-L-glutamate + ATP -> N-Acetyl-L-glutamyl 5-phosphate + ADP in the cytosol. Acetylglutamate kinase (EC 2.7.2.8), encoded by k141_54_148.
- N-Acetyl-L-glutamate 5-semialdehyde + NADP+ + Phosphate <-> N-Acetyl-L-glutamyl 5-phosphate + H+ + NADPH in the cytosol. N-acetyl-g-glutamyl-phosphate reductase (EC 1.2.1.38), encoded by k141_54_150.
- N2-Acetyl-L-ornithine + 2-Oxoglutarate <-> N-Acetyl-L-glutamate 5-semialdehyde + L-Glutamate in the cytosol. Acetylornithine transaminase (EC 2.6.1.11), encoded by k141_54_147.
- ATP + L-Glutamate -> ADP + L-Glutamate 5-phosphate in the cytosol. Glutamate 5-kinase (EC 2.7.2.11), encoded by k141_50_142 or k141_54_114.
- L-Glutamate 5-phosphate + H+ + NADPH -> L-Glutamate 5-semialdehyde + NADP+ + Phosphate in the cytosol. Glutamate-5-semialdehyde dehydrogenase (EC 1.2.1.41), encoded by k141_54_114.
- L-Glutamate 5-semialdehyde -> 1-Pyrroline-5-carboxylate + H2O + H+ in the cytosol. L-glutamate 5-semialdehyde dehydratase (spontaneous), spontaneous (no gene).
- 1-Pyrroline-5-carboxylate + 2 H+ + NADPH -> NADP+ + L-Proline in the cytosol. Pyrroline-5-carboxylate reductase (EC 1.5.1.2), encoded by k141_30_222.
- 1-Pyrroline-5-carboxylate + 2 H+ + NADH -> NAD+ + L-Proline in the cytosol. Pyrroline-5-carboxylate reductase(nadh) (EC 1.5.1.2, 1.5.99.8), encoded by k141_30_222.
- 2-Oxoglutarate + Ornithine <-> L-Glutamate 5-semialdehyde + L-Glutamate in the cytosol. Ornithine transaminase (EC 2.6.1.13), encoded by k141_54_147.
- L-Glutamate 5-phosphate + H+ + NADH -> L-Glutamate 5-semialdehyde + NAD+ + Phosphate in the cytosol. Glutamate 5 semialdehyde dehydrogenase (EC 1.2.1.41), encoded by k141_54_114.
- H2O + NAD+ + Succinic semialdehyde -> 2 H+ + NADH + Succinate in the cytosol. Succinate-semialdehyde dehydrogenase (NAD) (EC 1.2.1.16, 1.2.1.24), encoded by k141_50_68.
- H2O + NADP+ + Succinic semialdehyde -> 2 H+ + NADPH + Succinate in the cytosol. Succinate-semialdehyde dehydrogenase (NADP) (EC 1.2.1.16, 1.2.1.79), encoded by k141_50_68.
- N2-Acetyl-L-ornithine + H2O -> Acetate + Ornithine in the cytosol. Acetylornithine deacetylase (EC 3.5.1.14, 3.5.1.16), encoded by k141_46_222 or k141_54_149.
- Carbamoyl phosphate + Ornithine <-> L-Citrulline + H+ + Phosphate in the cytosol. Ornithine carbamoyltransferase (EC 2.1.3.3), encoded by k141_54_146.
- L-Aspartate + ATP + L-Citrulline -> AMP + N(omega)-(L-Arginino)succinate + H+ + Diphosphate in the cytosol. Argininosuccinate synthase (EC 6.3.4.5), encoded by k141_54_143 or k141_54_144.
- N(omega)-(L-Arginino)succinate <-> L-Arginine + Fumarate in the cytosol. Argininosuccinate lyase (EC 4.3.2.1), encoded by k141_30_169 or k141_54_143.
- L-Arginine + Pyruvate <-> 2-Oxoarginine + L-Alanine in the cytosol. L Arginine pyruvate transaminase (EC 2.6.1.84), encoded by k141_50_141.
- S-Adenosyl-L-methionine + H+ -> S-Adenosylmethioninamine + CO2 in the cytosol. Adenosylmethionine decarboxylase (EC 4.1.1.50), no gene assigned.
- S-Adenosylmethioninamine + Putrescine -> 5-Methylthioadenosine + H+ + Spermidine in the cytosol. Spermidine synthase (EC 2.5.1.16), no gene assigned.
- 5-Methylthioadenosine + H2O -> 5-Methylthio-D-ribose + Adenine in the cytosol. Methylthioadenosine nucleosidase (EC 3.2.2.16, 3.2.2.9), encoded by k141_50_111.
- 5-Methylthio-D-ribose + ATP -> 5-Methylthio-5-deoxy-D-ribose 1-phosphate + ADP + H+ in the cytosol. 5-methylthioribose kinase (EC 2.7.1.100), no gene assigned.
- 5-Methylthio-5-deoxy-D-ribose 1-phosphate <-> 5-Methylthio-5-deoxy-D-ribulose 1-phosphate in the cytosol. 5-methylthioribose-1-phosphate isomerase (EC 5.3.1.23), no gene assigned.
- 2 ATP + L-Glutamine + H2O + Bicarbonate -> 2 ADP + Carbamoyl phosphate + L-Glutamate + 2 H+ + Phosphate in the cytosol. Carbamoyl-phosphate synthase (glutamine-hydrolysing) (EC 6.3.5.5), encoded by k141_30_149 or k141_30_150 or k141_56_109 or (k141_30_149 and k141_30_150) or (k141_30_150 and k141_50_173).
- 2-Oxoglutarate + L erythro 4 Hydroxyglutamate -> 4 Hydroxy 2 oxoglutarate + L-Glutamate in the cytosol. L erythro 4 Hydroxyglutamate2 oxoglutarate aminotransferase (EC 2.6.1.23), encoded by k141_50_141.
- L 1 Pyrroline 3 hydroxy 5 carboxylate + 2 H+ + NADPH <-> Trans 4 Hydroxy L proline + NADP+ in the cytosol. L hydroxyproline reductase  NADP (EC 1.5.1.12, 1.5.1.2), encoded by k141_30_222.
- Trans 4 Hydroxy L proline + NAD+ <-> L 1 Pyrroline 3 hydroxy 5 carboxylate + 2 H+ + NADH in the cytosol. Trans-4-Hydroxy-L-proline:NAD+ 5-oxidoreductase Arginine and proline metabolism EC:1.5.1.2 (EC 1.5.1.12), encoded by k141_30_222.
- L 1 Pyrroline 3 hydroxy 5 carboxylate + 2 H2O + NAD+ -> L erythro 4 Hydroxyglutamate + H+ + NADH in the cytosol. L-1-pyrroline-3-hydroxy-5-carboxylate dehydrogenase (EC 1.2.1.88, 1.5.1.12), no gene assigned.